ch2_transposed_filled_constrained (YahyaFarooqi/AntiGEM): Pentose phosphate pathway
Organism: Bacillus subtilis subsp. subtilis str. 168
7 reactions and 5 genes.
The model file names no subsystems; reactions are grouped by the subsystem or pathway that their identifiers have in BiGG, VMH, KEGG or MetaCyc, so a group may be only a fragment of its pathway.

1. Glucose 6-phosphate dehydrogenase, EC 1.1.1.363, 1.1.1.49
   D-Glucose 6-phosphate + NADP+ => 6-phospho-D-glucono-1,5-lactone + H+ + NADPH  (cytosol)
   Genes: zwf [BSU23850]
   Rhea 15842, 15843; KEGG R00835; MetaNetX MNXR99907

2. 6-phosphogluconolactonase, EC 3.1.1.31
   6-phospho-D-glucono-1,5-lactone + H2O => 6-Phospho-D-gluconate + H+  (cytosol)
   Rhea 12559, 12556; KEGG R02035; MetaNetX MNXR102539

3. Phosphogluconate dehydrogenase, EC 1.1.1.44, 1.1.1.351
   6-Phospho-D-gluconate + NADP+ <=> CO2 + NADPH + D-Ribulose 5-phosphate  (cytosol)
   Genes: gndA [BSU23860]
   Rhea 10116, 10117; KEGG R01528; MetaNetX MNXR100389

4. Ribose-5-phosphate isomerase, EC 5.3.1.6
   Alpha-D-Ribose 5-phosphate <=> D-Ribulose 5-phosphate  (cytosol)
   Genes: rpiB [BSU36920]
   MetaNetX MNXR104084

5. Transketolase, EC 2.2.1.1
   Alpha-D-Ribose 5-phosphate + D-Xylulose 5-phosphate <=> Glyceraldehyde 3-phosphate + Sedoheptulose 7-phosphate  (cytosol)
   Genes: tktA [BSU17890]
   MetaNetX MNXR104868

6. Transaldolase, EC 2.2.1.2
   Glyceraldehyde 3-phosphate + Sedoheptulose 7-phosphate <=> D-Erythrose 4-phosphate + D-Fructose 6-phosphate  (cytosol)
   Genes: tal [BSU37110]
   Rhea 17056, 17055; KEGG R01827; MetaNetX MNXR104715

7. Transketolase, EC 2.2.1.1
   D-Erythrose 4-phosphate + D-Xylulose 5-phosphate <=> D-Fructose 6-phosphate + Glyceraldehyde 3-phosphate  (cytosol)
   Genes: tktA [BSU17890]
   Rhea 27627, 27628; KEGG R01830; MetaNetX MNXR104869